Sphingolipid metabolism in Lacticaseibacillus rhamnosus ATCC 8530
Subsystem of Lactobacillus rhamnosus ATCC 8530 (Tjmoutinho/Lactobacillus), a genome-scale metabolic model of Lacticaseibacillus rhamnosus ATCC 8530. It holds 4 reactions and 3 genes.
The model file names no subsystems; reactions are grouped by the subsystem or pathway that their identifiers have in BiGG, VMH, KEGG or MetaCyc, so a group may be only a fragment of its pathway.

reaction | equation | compartment | EC | gene rule | PMID
beta-D-Galactosyl-1,4-beta-D-glucosylceramide galactohydrolase | H2O + LacCer <=> Galactose + Glucocerebroside | cytosol | 3.2.1.23 | 1088720_._3_._peg_._327 | -
beta-D-Galactosyl-1,4-beta-D-glucosylceramide galactohydrolase | H2O + LacCer <=> beta D-Galactose + Glucocerebroside | cytosol | 3.2.1.23 | 1088720_._3_._peg_._327 | -
Sphingomyelin cholinephosphohydrolase | H2O + Sphingomyelin <=> H+ + Ceramide + Phosphocholine | cytosol | 3.1.4.12 | 1088720_._3_._peg_._1300 | -
Acylneuraminyl hydrolase | Neu5Ac + Cerebroside <=> H2O + GM4 | cytosol | 3.2.1.18 | 1088720_._3_._peg_._665 | -

Genes: 1088720_._3_._peg_._327, 1088720_._3_._peg_._1300, 1088720_._3_._peg_._665